A KEGG organism pathway
Organism: Rickettsia canadensis McKiel (Prokaryotes > Bacteria > Alphaproteobacteria > Rickettsia)
Genes are placed on KEGG's reference pathway by orthology. The organism may not use every step.

## Reactions
- Thiamin diphosphate => Thiamin triphosphate. Thiamin diphosphate + ADP <=> Thiamin triphosphate + AMP (R11319, EC 2.7.4.3). Catalysed by adenylate kinase: adk (A1E_04265).
- [Enzyme]-cysteine + L-Cysteine => [Enzyme]-S-sulfanylcysteine. [Enzyme]-cysteine + L-Cysteine <=> [Enzyme]-S-sulfanylcysteine + L-Alanine (R07460, EC 2.8.1.7). Catalysed by cysteine desulfurase: A1E_02330, A1E_02335.

Name of this pathway: Thiamine metabolism - Rickettsia canadensis McKiel
KEGG pathway rcm00730
Class: Metabolism > Metabolism of cofactors and vitamins
